One subsystem of SRR9275195.asm1 (Gibbons-Lab/2021_microbiome_course_data), a genome-scale metabolic model of an organism or community that the file does not name: 22 reactions and 24 genes.
The model file names no subsystems; reactions are grouped by the subsystem or pathway that their identifiers have in BiGG, VMH, KEGG or MetaCyc, so a group may be only a fragment of its pathway.

1. 3-deoxy-D-arabino-heptulosonate 7-phosphate synthetase, EC 2.5.1.54
   D-Erythrose 4-phosphate + H2O + Phosphoenolpyruvate => 2-Dehydro-3-deoxy-D-arabino-heptonate 7-phosphate + Phosphate  (cytosol)
   Genes: k141_43_39 or k141_43_40
   Rhea 14717, 14718; KEGG R01826; MetaNetX MNXR97218

2. 3-dehydroquinate synthase, EC 4.2.3.4
   2-Dehydro-3-deoxy-D-arabino-heptonate 7-phosphate => 3-Dehydroquinate + Phosphate  (cytosol)
   Genes: k141_51_58
   Rhea 21968, 21969; KEGG R03083; MetaNetX MNXR97447

3. 3-dehydroquinate dehydratase, irreversible, EC 4.2.1.10
   3-Dehydroquinate => 3-Dehydroshikimate + H2O  (cytosol)
   Genes: k141_30_40 or k141_51_58 or k141_51_59
   Rhea 21096, 21097; KEGG R03084; MetaNetX MNXR97449

4. Shikimate dehydrogenase, EC 1.1.1.25, 1.1.1.282
   3-Dehydroshikimate + H+ + Nicotinamide adenine dinucleotide phosphate - reduced <=> Nicotinamide adenine dinucleotide phosphate + Shikimate  (cytosol)
   Genes: k141_34_85 or k141_51_58
   Rhea 17737, 17738; KEGG R02413; MetaNetX MNXR104378

5. Shikimate kinase, EC 2.7.1.71
   ATP + Shikimate => ADP + H+ + Shikimate 5-phosphate  (cytosol)
   Genes: k141_51_58
   Rhea 13121, 13122; KEGG R02412; MetaNetX MNXR104379

6. 3-phosphoshikimate 1-carboxyvinyltransferase, EC 2.5.1.19
   Phosphoenolpyruvate + Shikimate 5-phosphate <=> 5-O-(1-Carboxyvinyl)-3-phosphoshikimate + Phosphate  (cytosol)
   Genes: k141_45_15 or k141_51_58
   Rhea 21256, 21257; KEGG R03460; MetaNetX MNXR103226

7. Chorismate synthase, EC 4.2.3.5
   5-O-(1-Carboxyvinyl)-3-phosphoshikimate => Chorismate + Phosphate  (cytosol)
   Genes: k141_51_57
   Rhea 21020, 21021; KEGG R01714; MetaNetX MNXR96709

8. Anthranilate synthase, EC 4.1.3.27
   Chorismate + L-Glutamine => Anthranilate + L-Glutamate + H+ + Pyruvate  (cytosol)
   Genes: k141_21_92 or k141_34_101 or (k141_21_92 and k141_34_101) or (k141_34_101 and k141_3_20)
   Rhea 21732, 21733; KEGG R00986; MetaNetX MNXR95843

9. Anthranilate phosphoribosyltransferase, EC 2.4.2.18
   Anthranilate + 5-Phospho-alpha-D-ribose 1-diphosphate => Diphosphate + N-(5-Phospho-D-ribosyl)anthranilate  (cytosol)
   Genes: k141_21_92 or k141_34_101 or k141_3_20
   Rhea 11768, 11769; KEGG R01073; MetaNetX MNXR95842

10. Phosphoribosylanthranilate isomerase (irreversible), EC 5.3.1.24
   N-(5-Phospho-D-ribosyl)anthranilate => 1-(2-Carboxyphenylamino)-1-deoxy-D-ribulose 5-phosphate  (cytosol)
   Genes: k141_3_152
   Rhea 21540, 21541; KEGG R03509; MetaNetX MNXR103156

11. Indole-3-glycerol-phosphate synthase, EC 4.1.1.48
   1-(2-Carboxyphenylamino)-1-deoxy-D-ribulose 5-phosphate + H+ => C'-(3-Indolyl)-glycerol 3-phosphate + CO2 + H2O  (cytosol)
   Genes: k141_21_92 or k141_34_32
   Rhea 23476, 23477; KEGG R03508; MetaNetX MNXR100814

12. Tryptophan synthase (indoleglycerol phosphate), EC 4.2.1.20
   C'-(3-Indolyl)-glycerol 3-phosphate + L-Serine => Glyceraldehyde 3-phosphate + H2O + L-Tryptophan  (cytosol)
   Genes: k141_34_32 or k141_34_33 or (k141_34_32 and k141_34_33)
   Rhea 10532, 10533; KEGG R02722; MetaNetX MNXR104343

13. Tryptophan synthase (indoleglycerol phosphate), EC 4.1.2.8, 4.2.1.20
   C'-(3-Indolyl)-glycerol 3-phosphate => Glyceraldehyde 3-phosphate + Indole  (cytosol)
   Genes: k141_34_32 or k141_34_33 or (k141_34_32 and k141_34_33)
   Rhea 14081, 14082; KEGG R02340; MetaNetX MNXR99889

14. Tryptophan synthase (indole), EC 4.2.1.122, 4.2.1.20
   Indole + L-Serine => H2O + L-Tryptophan  (cytosol)
   Genes: k141_34_32 or (k141_34_32 and k141_34_33)
   Rhea 26434, 26435; KEGG R00674; MetaNetX MNXR104946

15. Phenylalanine transaminase, EC 2.6.1.1, 2.6.1.5, 2.6.1.57, 2.6.1.9
   2-Oxoglutarate + L-Phenylalanine <=> L-Glutamate + Phenylpyruvate  (cytosol)
   Genes: k141_20_15 or k141_21_50 or k141_30_5 or k141_34_77 or k141_45_185 or k141_9_28
   Rhea 25152, 25153; KEGG R00694; MetaNetX MNXR126234

16. Tyrosine transaminase, EC 2.6.1.1, 2.6.1.5, 2.6.1.57, 2.6.1.9
   2-Oxoglutarate + L-Tyrosine <=> 3-(4-Hydroxyphenyl)pyruvate + L-Glutamate  (cytosol)
   Genes: k141_20_15 or k141_21_50 or k141_30_5 or k141_34_77 or k141_9_28
   Rhea 15093, 15094; KEGG R00734; MetaNetX MNXR105000

17. Tyrosine transaminase  irreversible, EC 2.6.1.1, 2.6.1.5, 2.6.1.57, 2.6.1.9
   3-(4-Hydroxyphenyl)pyruvate + L-Glutamate => 2-Oxoglutarate + L-Tyrosine  (cytosol)
   Genes: k141_30_5 or k141_45_185
   Rhea 15093, 15094; KEGG R00734; MetaNetX MNXR105000

18. Chorismate mutase, EC 5.4.99.5
   Chorismate => Prephenate  (cytosol)
   Genes: k141_14_25
   Rhea 13897, 13898; KEGG R01715; MetaNetX MNXR96708

19. Prephenate dehydrogenase, EC 1.3.1.12
   Nicotinamide adenine dinucleotide + Prephenate => 3-(4-Hydroxyphenyl)pyruvate + CO2 + Nicotinamide adenine dinucleotide - reduced  (cytosol)
   Genes: k141_14_25 or k141_3_59
   Rhea 13869, 13870; KEGG R01728; MetaNetX MNXR103121

20. Prephenate dehydratase, EC 4.2.1.51, 4.2.1.91
   H+ + Prephenate => CO2 + H2O + Phenylpyruvate  (cytosol)
   Genes: k141_3_60
   Rhea 21648, 21649; KEGG R01373; MetaNetX MNXR126086

21. Indole 3 pyruvate decarboxylase, EC 4.1.1.43, 4.1.1.74
   H+ + Indolepyruvate <=> CO2 + Indole 3 acetaldehyde  (cytosol)
   Rhea 18017, 18018; KEGG R01974; MetaNetX MNXR100837

22. Aldehyde dehydrogenase  indole 3 acetaldehyde  NADP, EC 1.2.1.5
   H2O + Indole 3 acetaldehyde + Nicotinamide adenine dinucleotide phosphate => 2 H+ + Indole 3 acetate + Nicotinamide adenine dinucleotide phosphate - reduced  (cytosol)
   Genes: k141_45_166
   MetaNetX MNXR95746

Subsystem: Tyrosine, Tryptophan, and Phenylalanine Metabolism